SRR9274842.asm1 (Gibbons-Lab/2021_microbiome_course_data): Transport of unknown mechanism
Organism: an organism or community that the file does not name
7 reactions and 1 gene.
The model file names no subsystems; reactions are grouped by the subsystem or pathway that their identifiers have in BiGG, VMH, KEGG or MetaCyc, so a group may be only a fragment of its pathway.

reaction | equation | compartment | EC | gene rule | PMID
Acetamide transport, extracellular | Acetamide [extracellular space] → Acetamide [cytosol] | several | - | - | -
Release of biotin across the basolatral membrane | Biotin [cytosol] ⇌ Biotin [extracellular space] | several | - | - | -
DH23t | 2,3-Dihydroxybenzoate [cytosol] + H+ [cytosol] → 2,3-dihydroxybenzoate [extracellular space] | several | - | - | -
DHPt | 4,5-dihydroxy-2,3-pentanedione [cytosol] → 4,5-dihydroxy-2,3-pentanedione [extracellular space] | several | - | - | -
HAMt | Hydroxylamine [extracellular space] → Hydroxylamine [cytosol] | several | - | - | -
IBTOLt | Isobutanol [cytosol] → Isobutanol [extracellular space] | several | - | - | -
Inorganic phosphate exchange, diffusion | Phosphate [cytosol] → Phosphate [extracellular space] | several | - | k141_471_2 | -